Transport, Inner Membrane in Corynebacterium bouchesdurhonense SN14
Subsystem of EMBL GEMs Corynebacterium bouchesdurhonense SN14, a genome-scale metabolic model of Corynebacterium bouchesdurhonense SN14. It holds 76 reactions and 33 genes.
The model file names no subsystems; reactions are grouped by the subsystem or pathway that their identifiers have in BiGG, VMH, KEGG or MetaCyc, so a group may be only a fragment of its pathway.

- 1,2-Diacyl-sn-glycerol (ditetradecanoyl, n-C14:0) [periplasm] → 1,2-Diacyl-sn-glycerol (ditetradecanoyl, n-C14:0) [cytosol]. 1,2 diacylglycerol transport via flipping (periplasm to cytoplasm, n-C14:0), no gene assigned.
- 1,2-Diacyl-sn-glycerol (dihexadecanoyl, n-C16:0) [periplasm] → 1,2-Diacyl-sn-glycerol (dihexadecanoyl, n-C16:0) [cytosol]. 1,2 diacylglycerol transport via flipping (periplasm to cytoplasm, n-C16:0), no gene assigned.
- 1,2-Diacyl-sn-glycerol (dihexadec-9-enoyl, n-C16:1) [periplasm] → 1,2-Diacyl-sn-glycerol (dihexadec-9-enoyl, n-C16:1) [cytosol]. 1,2 diacylglycerol transport via flipping (periplasm to cytoplasm, n-C16:1), no gene assigned.
- 2-Acyl-sn-glycero-3-phosphoethanolamine (n-C12:0) [periplasm] → 2-Acyl-sn-glycero-3-phosphoethanolamine (n-C12:0) [cytosol]. 2-Acyl-sn-glycero-3-phosphoethanolamine (n-C12:0) transporter via facilitated diffusion (periplasm), no gene assigned.
- 2-Acyl-sn-glycero-3-phosphoethanolamine (n-C14:0) [periplasm] → 2-Acyl-sn-glycero-3-phosphoethanolamine (n-C14:0) [cytosol]. 2-Acyl-sn-glycero-3-phosphoethanolamine (n-C14:0) transporter via facilitated diffusion (periplasm), no gene assigned.
- 2-Acyl-sn-glycero-3-phosphoethanolamine (n-C14:1) [periplasm] → 2-Acyl-sn-glycero-3-phosphoethanolamine (n-C14:1) [cytosol]. 2-Acyl-sn-glycero-3-phosphoethanolamine (n-C14:1) transporter via facilitated diffusion (periplasm), no gene assigned.
- 2-Acyl-sn-glycero-3-phosphoethanolamine (n-C16:1) [periplasm] → 2-Acyl-sn-glycero-3-phosphoethanolamine (n-C16:1) [cytosol]. 2-Acyl-sn-glycero-3-phosphoethanolamine (n-C16:1) transporter via facilitated diffusion (periplasm), no gene assigned.
- 2-Acyl-sn-glycero-3-phosphoethanolamine (n-C18:0) [periplasm] → 2-Acyl-sn-glycero-3-phosphoethanolamine (n-C18:0) [cytosol]. 2-Acyl-sn-glycero-3-phosphoethanolamine (n-C18:0) transporter via facilitated diffusion (periplasm), no gene assigned.
- 2-Acyl-sn-glycero-3-phosphoethanolamine (n-C18:1) [periplasm] → 2-Acyl-sn-glycero-3-phosphoethanolamine (n-C18:1) [cytosol]. 2-Acyl-sn-glycero-3-phosphoethanolamine (n-C18:1) transporter via facilitated diffusion (periplasm), no gene assigned.
- 2-Acyl-sn-glycero-3-phosphoglycerol (n-C14:1) [periplasm] → 2-Acyl-sn-glycero-3-phosphoglycerol (n-C14:1) [cytosol]. 2-Acyl-sn-glycero-3-phosphoglycerol (n-C14:1) transporter via facilitated diffusion (periplasm), no gene assigned.
- 2-Acyl-sn-glycero-3-phosphoglycerol (n-C18:1) [periplasm] → 2-Acyl-sn-glycero-3-phosphoglycerol (n-C18:1) [cytosol]. 2-Acyl-sn-glycero-3-phosphoglycerol (n-C18:1) transporter via facilitated diffusion (periplasm), no gene assigned.
- H+ [periplasm] + 3-Oxoadipate [periplasm] ⇌ H+ [cytosol] + 3-Oxoadipate [cytosol]. 3OXOADPt LPAREN pp RPAREN, encoded by WP_066530219.1.
- H+ [periplasm] + 4-Hydroxyphenylacetate [periplasm] → H+ [cytosol] + 4-Hydroxyphenylacetate [cytosol]. 4 hydroxyphenylacetate transport in via proton symport periplasm, encoded by WP_066527925.1.
- 4-Aminobutanoate [periplasm] + H+ [periplasm] → 4-Aminobutanoate [cytosol] + H+ [cytosol]. 4-aminobutyrate transport in via proton symport (periplasm), encoded by WP_066527674.1 or WP_066527677.1.
- Acetate [periplasm] + Sodium [periplasm] ⇌ Acetate [cytosol] + Sodium [cytosol]. Na+/Acetate symport (periplasm), encoded by WP_066530325.1.
- 2-Oxoglutarate [periplasm] + H+ [periplasm] ⇌ 2-Oxoglutarate [cytosol] + H+ [cytosol]. 2-oxoglutarate reversible transport via symport (periplasm), encoded by WP_066530219.1.
- ATP [cytosol] + H2O [cytosol] + L-Arginine [periplasm] → ADP [cytosol] + L-Arginine [cytosol] + H+ [cytosol] + Phosphate [cytosol]. L-arginine transport via ABC system (periplasm) (EC 3.6.3.21), encoded by WP_066526911.1 and WP_066529127.1.
- Ornithine [cytosol] + L-Arginine [periplasm] ⇌ L-Arginine [cytosol] + Ornithine [periplasm]. Arginine/ornithine antiporter (periplasm), encoded by WP_066528445.1.
- Arsenite [cytosol] + Sodium [periplasm] → Sodium [cytosol] + Arsenite [periplasm]. Arsenite transporter via sodium antiport (periplasm), encoded by WP_066529025.1.
- L-Aspartate [periplasm] + 3 H+ [periplasm] → L-Aspartate [cytosol] + 3 H+ [cytosol]. L-asparate transport via proton symport (3 H) (periplasm), encoded by WP_066525568.1.
- L-Aspartate [periplasm] + H+ [periplasm] → L-Aspartate [cytosol] + H+ [cytosol]. L-aspartate transport in via proton symport (periplasm), encoded by WP_066528430.1.
- CO2 [periplasm] ⇌ CO2 [cytosol]. CO2 transporter via diffusion (periplasm), spontaneous (no gene).
- H+ [periplasm] + D-Lactate [periplasm] ⇌ H+ [cytosol] + D-Lactate [cytosol]. D-lactate transport via proton symport (periplasm), encoded by WP_066527513.1.
- Ethanol [periplasm] ⇌ Ethanol [cytosol]. Ethanol reversible transport via diffusion (periplasm), spontaneous (no gene).
- GTP [cytosol] + H2O [cytosol] + Fe3+ [periplasm] → Fe3+ [cytosol] + GDP [cytosol] + H+ [cytosol] + Phosphate [cytosol]. Iron (III) transport via ABC system (GTP) (periplasm), no gene assigned.
- ATP [cytosol] + Enterochelin [cytosol] + H2O [cytosol] → ADP [cytosol] + H+ [cytosol] + Phosphate [cytosol] + Enterochelin [periplasm]. Enterochelin transport2 via ABC system periplasm, encoded by WP_066527621.1.
- Fumarate [periplasm] + 3 H+ [periplasm] → Fumarate [cytosol] + 3 H+ [cytosol]. Fumarate transport via proton symport (3 H) (periplasm), encoded by WP_066525568.1 or WP_066528105.1.
- Succinate [cytosol] + Fumarate [periplasm] ⇌ Fumarate [cytosol] + Succinate [periplasm]. Succinate:fumarate antiporter (periplasm), encoded by WP_066525568.1 or WP_066528105.1.
- 3 H+ [periplasm] + Succinate [periplasm] → 3 H+ [cytosol] + Succinate [cytosol]. Succintate transport via proton symport (3 H) (periplasm), encoded by WP_066525568.1.
- ATP [cytosol] + H2O [cytosol] + Sn-Glycero-3-phosphoethanolamine [periplasm] → ADP [cytosol] + Sn-Glycero-3-phosphoethanolamine [cytosol] + H+ [cytosol] + Phosphate [cytosol]. Sn-glycerol-3-phosphoethanolamine transport via ABC system (periplasm), no gene assigned.
- L-Glutamate [periplasm] + H+ [periplasm] ⇌ L-Glutamate [cytosol] + H+ [cytosol]. L-glutamate transport via proton symport, reversible (periplasm), encoded by WP_066528430.1.
- Glycolate [periplasm] + H+ [periplasm] ⇌ Glycolate [cytosol] + H+ [cytosol]. Glycolate transport via proton symport, reversible (periplasm), encoded by WP_066527513.1.
- Glycolate [periplasm] + Sodium [periplasm] → Glycolate [cytosol] + Sodium [cytosol]. Glycolate transport via sodium symport (periplasm), encoded by WP_066530325.1.
- Glycerol [cytosol] ⇌ Glycerol [periplasm]. Glycerol transport via channel (periplasm), spontaneous (no gene).
- ATP [cytosol] + H2O [cytosol] + Reduced glutathione [periplasm] → ADP [cytosol] + Reduced glutathione [cytosol] + H+ [cytosol] + Phosphate [cytosol]. Reduced glutathione via ABC system (periplasm), encoded by WP_066524508.1 and WP_066524511.1 and WP_066524513.1 and WP_066524516.1.
- H2O [periplasm] ⇌ H2O [cytosol]. H2O transport via diffusion (periplasm), spontaneous (no gene).
- H2 [periplasm] ⇌ H2 [cytosol]. Hydrogen transport diffusion (periplasm), spontaneous (no gene).
- 3-hydroxycinnamic acid [periplasm] + H+ [periplasm] ⇌ 3-hydroxycinnamic acid [cytosol] + H+ [cytosol]. 3-hydroxycinnamic acid transport via proton symport, reversible (periplasm), encoded by WP_066528020.1.
- H+ [periplasm] + Hexanoate (n-C6:0) [periplasm] ⇌ H+ [cytosol] + Hexanoate (n-C6:0) [cytosol]. Hexanoate transport via proton symport, reversible (periplasm), no gene assigned.
- 3-(3-hydroxy-phenyl)propionate [periplasm] + H+ [periplasm] ⇌ 3-(3-hydroxy-phenyl)propionate [cytosol] + H+ [cytosol]. 3-(3-hydroxyphenyl)propionate transport via proton symport, reversible (periplasm), encoded by WP_066528020.1.
- H+ [periplasm] + L-Isoleucine [periplasm] ⇌ H+ [cytosol] + L-Isoleucine [cytosol]. L-isoleucine reversible transport via proton symport (periplasm), encoded by WP_066524505.1.
- H+ [periplasm] + L-Leucine [periplasm] ⇌ H+ [cytosol] + L-Leucine [cytosol]. L-leucine reversible transport via proton symport (periplasm), encoded by WP_066524505.1.
- H+ [periplasm] + L-Lactate [periplasm] ⇌ H+ [cytosol] + L-Lactate [cytosol]. L-lactate reversible transport via proton symport (periplasm), encoded by WP_066527513.1.
- ATP [cytosol] + H2O [cytosol] + L-Lysine [periplasm] → ADP [cytosol] + H+ [cytosol] + L-Lysine [cytosol] + Phosphate [cytosol]. L-lysine transport via ABC system (periplasm) (EC 3.6.3.21), encoded by WP_066526911.1 and WP_066529127.1.
- 3 H+ [periplasm] + L-Malate [periplasm] → 3 H+ [cytosol] + L-Malate [cytosol]. Malate transport via proton symport (3 H) (periplasm), encoded by WP_066525568.1.
- Melibiose [cytosol] + H+ [periplasm] → H+ [cytosol] + Melibiose [periplasm]. Melibiose transport in via antiport (periplasm), no gene assigned.
- H+ [periplasm] + Mn2+ [periplasm] → H+ [cytosol] + Mn2+ [cytosol]. Manganese (Mn+2) transport in via proton symport (periplasm), encoded by WP_034997179.1 and WP_051952118.1 and WP_066529067.1.
- Sodium [periplasm] + Phenylacetic acid [periplasm] ⇌ Sodium [cytosol] + Phenylacetic acid [cytosol]. Phenylacetic acid transport via sodium symport MSF, encoded by WP_066530325.1.
- ATP [cytosol] + H2O [cytosol] + Phosphatidylethanolamine (didodecanoyl, n-C12:0) [cytosol] → ADP [cytosol] + H+ [cytosol] + Phosphate [cytosol] + Phosphatidylethanolamine (didodecanoyl, n-C12:0) [periplasm]. Phosphatidylethanolamine transport via ABC system (n-C12:0, periplasm), encoded by WP_066524491.1 or WP_066527764.1.
- ATP [cytosol] + H2O [cytosol] + Phosphatidylethanolamine (ditetradecanoyl, n-C14:0) [cytosol] → ADP [cytosol] + H+ [cytosol] + Phosphate [cytosol] + Phosphatidylethanolamine (ditetradecanoyl, n-C14:0) [periplasm]. Phosphatidylethanolamine transport via ABC system (n-C14:0, periplasm), encoded by WP_066527764.1.
- ATP [cytosol] + H2O [cytosol] + Phosphatidylethanolamine (ditetradec-7-enoyl, n-C14:1) [cytosol] → ADP [cytosol] + H+ [cytosol] + Phosphate [cytosol] + Phosphatidylethanolamine (ditetradec-7-enoyl, n-C14:1) [periplasm]. Phosphatidylethanolamine transport via ABC system (n-C14:1, periplasm), encoded by WP_066527764.1.
- ATP [cytosol] + H2O [cytosol] + Phosphatidylethanolamine (dihexadecanoyl, n-C16:0) [cytosol] → ADP [cytosol] + H+ [cytosol] + Phosphate [cytosol] + Phosphatidylethanolamine (dihexadecanoyl, n-C16:0) [periplasm]. Phosphatidylethanolamine transport via ABC system (n-C16:0, periplasm), encoded by WP_066524491.1 or WP_066527764.1.
- ATP [cytosol] + H2O [cytosol] + Phosphatidylethanolamine (dihexadec-9enoyl, n-C16:1) [cytosol] → ADP [cytosol] + H+ [cytosol] + Phosphate [cytosol] + Phosphatidylethanolamine (dihexadec-9enoyl, n-C16:1) [periplasm]. Phosphatidylethanolamine transport via ABC system (n-C16:1, periplasm), encoded by WP_066524491.1 or WP_066527764.1.
- ATP [cytosol] + H2O [cytosol] + Phosphatidylethanolamine (dioctadecanoyl, n-C18:0) [cytosol] → ADP [cytosol] + H+ [cytosol] + Phosphate [cytosol] + Phosphatidylethanolamine (dioctadecanoyl, n-C18:0) [periplasm]. Phosphatidylethanolamine transport via ABC system (n-C18:0, periplasm), encoded by WP_066524491.1 or WP_066527764.1.
- ATP [cytosol] + H2O [cytosol] + Phosphatidylethanolamine (dioctadec-11-enoyl, n-C18:1) [cytosol] → ADP [cytosol] + H+ [cytosol] + Phosphate [cytosol] + Phosphatidylethanolamine (dioctadec-11-enoyl, n-C18:1) [periplasm]. Phosphatidylethanolamine transport via ABC system (n-C18:1, periplasm), encoded by WP_066524491.1 or WP_066527764.1.
- ATP [cytosol] + H2O [cytosol] + Phosphatidylglycerol (ditetradecanoyl, n-C14:0) [cytosol] → ADP [cytosol] + H+ [cytosol] + Phosphate [cytosol] + Phosphatidylglycerol (ditetradecanoyl, n-C14:0) [periplasm]. Phosphatidylglycerol transport via ABC system (n-C14:0, periplasm), encoded by WP_066527764.1.
- ATP [cytosol] + H2O [cytosol] + Phosphatidylglycerol (ditetradec-7-enoyl, n-C14:1) [cytosol] → ADP [cytosol] + H+ [cytosol] + Phosphate [cytosol] + Phosphatidylglycerol (ditetradec-7-enoyl, n-C14:1) [periplasm]. Phosphatidylglycerol transport via ABC system (n-C14:1, periplasm), encoded by WP_066527764.1.
- ATP [cytosol] + H2O [cytosol] + Phosphatidylglycerol (dihexadecanoyl, n-C16:0) [cytosol] → ADP [cytosol] + H+ [cytosol] + Phosphate [cytosol] + Phosphatidylglycerol (dihexadecanoyl, n-C16:0) [periplasm]. Phosphatidylglycerol transport via ABC system (n-C16:0, periplasm), encoded by WP_066527764.1.
- ATP [cytosol] + H2O [cytosol] + Phosphatidylglycerol (dihexadec-9-enoyl, n-C16:1) [cytosol] → ADP [cytosol] + H+ [cytosol] + Phosphate [cytosol] + Phosphatidylglycerol (dihexadec-9-enoyl, n-C16:1) [periplasm]. Phosphatidylglycerol transport via ABC system (n-C16:1, periplasm), encoded by WP_066527764.1.
- ATP [cytosol] + H2O [cytosol] + Phosphatidylglycerol (dioctadec-11-enoyl, n-C18:1) [cytosol] → ADP [cytosol] + H+ [cytosol] + Phosphate [cytosol] + Phosphatidylglycerol (dioctadec-11-enoyl, n-C18:1) [periplasm]. Phosphatidylglycerol transport via ABC system (n-C18:1, periplasm), encoded by WP_066527764.1.
- ATP [cytosol] + H2O [cytosol] + Phosphatidylglycerophosphate (dihexadecanoyl, n-C16:0) [cytosol] → ADP [cytosol] + H+ [cytosol] + Phosphate [cytosol] + Phosphatidylglycerophosphate (dihexadecanoyl, n-C16:0) [periplasm]. Phosphatidylglycerophosphate transport via ABC system (n-C16:0, periplasm), encoded by WP_066524491.1 or WP_066527764.1.
- ATP [cytosol] + H2O [cytosol] + Protoheme [cytosol] → ADP [cytosol] + H+ [cytosol] + Phosphate [cytosol] + Protoheme [periplasm]. Protoheme transport via ABC system (periplasm) (EC 3.6.3.41), no gene assigned.
- Sodium [periplasm] + Propionate (n-C3:0) [periplasm] → Sodium [cytosol] + Propionate (n-C3:0) [cytosol]. Na+/Propionate symporter (periplasm), encoded by WP_066527575.1.
- H+ [periplasm] + L-Proline [periplasm] ⇌ H+ [cytosol] + L-Proline [cytosol]. L-proline reversible transport via proton symport (periplasm), encoded by WP_066527590.1.
- Sodium [periplasm] + L-Proline [periplasm] → Sodium [cytosol] + L-Proline [cytosol]. Na+/Proline-L symporter (periplasm), encoded by WP_066527575.1.
- ATP [cytosol] + H2O [cytosol] + Salmochelin-S4 [cytosol] → ADP [cytosol] + H+ [cytosol] + Phosphate [cytosol] + Salmochelin-S4 [periplasm]. Salmochelin S4 transport via ABC system periplasm, encoded by WP_066527621.1.
- H+ [periplasm] + L-Serine [periplasm] ⇌ H+ [cytosol] + L-Serine [cytosol]. L-serine reversible transport via proton symport (periplasm), encoded by WP_066528121.1.
- Sodium [periplasm] + L-Serine [periplasm] → Sodium [cytosol] + L-Serine [cytosol]. L-serine via sodium symport (periplasm), encoded by WP_066528157.1.
- H+ [periplasm] + Uracil [periplasm] → H+ [cytosol] + Uracil [cytosol]. Uracil transport in via proton symport (periplasm), encoded by WP_066524946.1.
- Urea [periplasm] ⇌ Urea [cytosol]. Urea transport via facilitate diffusion (periplasm), encoded by WP_066524236.1.
- H+ [periplasm] + L-Valine [periplasm] ⇌ H+ [cytosol] + L-Valine [cytosol]. L-valine reversible transport via proton symport (periplasm), encoded by WP_066524505.1.
- H+ [periplasm] + Vanillate [periplasm] ⇌ H+ [cytosol] + Vanillate [cytosol]. Vanillateproton symport transport, encoded by WP_066528020.1.
- H+ [periplasm] + Arsenate [periplasm] ⇌ Arsenate [cytosol] + H+ [cytosol]. Arsenate reversible transport via symport (periplasm), no gene assigned.
- Arsenate [cytosol] + Sodium [periplasm] → Sodium [cytosol] + Arsenate [periplasm]. Arsenate transporter via sodium antiport (periplasm), encoded by WP_066529025.1.
- L-Threonine [cytosol] + H+ [periplasm] → H+ [cytosol] + L-Threonine [periplasm]. L-threonine efflux transport via proton antiport (periplasm), encoded by WP_066528468.1 or WP_096877746.1.
- Sodium [periplasm] + L-Threonine [periplasm] → Sodium [cytosol] + L-Threonine [cytosol]. L-threonine  via sodium symport (periplasm), encoded by WP_066528157.1.